A KEGG organism pathway
Organism: Glutamicibacter creatinolyticus (Prokaryotes > Bacteria > Actinomycetota > Glutamicibacter) (part 2 of 2)
Projected from a reference pathway through KEGG orthologs, so not all of it need apply to this organism.

Further reactions
* L-Aspartate <=> Oxaloacetate. L-Aspartate + 2-Oxoglutarate <=> Oxaloacetate + L-Glutamate (R00355, EC 2.6.1.1). Catalysed by aspartate aminotransferase: GcLGCM259_2104.
* Pyruvate <=> Phosphoenolpyruvate. ATP + Pyruvate <=> ADP + Phosphoenolpyruvate (R00200, EC 2.7.1.40). Catalysed by pyruvate kinase: pyk (GcLGCM259_1717).
* Pyruvate <=> Acetyl-CoA. Pyruvate + CoA + NAD+ <=> Acetyl-CoA + CO2 + NADH + H+ (R00209, EC 1.2.1.104). Catalysed by pyruvate dehydrogenase E1 component: GcLGCM259_1303; dihydrolipoyl dehydrogenase: lpdA; pyruvate dehydrogenase E2 component (dihydrolipoyllysine-residue acetyltransferase): dlaT (GcLGCM259_1816).
* Oxaloacetate <=> Phosphoenolpyruvate. GTP + Oxaloacetate <=> GDP + Phosphoenolpyruvate + CO2 (R00431, EC 4.1.1.32). Catalysed by phosphoenolpyruvate carboxykinase (GTP): pckG (GcLGCM259_0386).
* Oxaloacetate <=> Phosphoenolpyruvate. ITP + Oxaloacetate <=> IDP + Phosphoenolpyruvate + CO2 (R00726, EC 4.1.1.32). Catalysed by phosphoenolpyruvate carboxykinase (GTP): pckG.
* 3,4-Dihydroxy-L-phenylalanine <=> Dopamine. 3,4-Dihydroxy-L-phenylalanine <=> Dopamine + CO2 (R02080, EC 4.1.1.28). Catalysed by aromatic-L-amino-acid/L-tryptophan decarboxylase: GcLGCM259_2498.
* Dopamine <=> 3,4-Dihydroxyphenylacetaldehyde. Dopamine + H2O + Oxygen <=> 3,4-Dihydroxyphenylacetaldehyde + Ammonia + Hydrogen peroxide (R04300, EC 1.4.3.21). Catalysed by primary-amine oxidase: GcLGCM259_2325.
* L-Tyrosine <=> 3-(4-Hydroxyphenyl)pyruvate. L-Tyrosine + 2-Oxoglutarate <=> 3-(4-Hydroxyphenyl)pyruvate + L-Glutamate (R00734, EC 2.6.1.1, 2.6.1.9). Catalysed by aspartate aminotransferase: GcLGCM259_2104; histidinol-phosphate aminotransferase: hisC_1, hisC, GcLGCM259_2521.
* L-Tyrosine <=> Tyramine. L-Tyrosine <=> Tyramine + CO2 (R00736, EC 4.1.1.28). Catalysed by aromatic-L-amino-acid/L-tryptophan decarboxylase: GcLGCM259_2498.
* Isopentenyl diphosphate + Geranyl diphosphate <=> 2-cis,6-trans-Farnesyl diphosphate. Geranyl diphosphate + Isopentenyl diphosphate <=> 2-cis,6-trans-Farnesyl diphosphate + Diphosphate (R08528, EC 2.5.1.68). Catalysed by short-chain Z-isoprenyl diphosphate synthase: GcLGCM259_0600.
* Dimethylallyl diphosphate <=> tRNA containing 6-isopentenyladenosine. Dimethylallyl diphosphate + tRNA adenine <=> Diphosphate + tRNA containing 6-isopentenyladenosine (R01122, EC 2.5.1.75). Catalysed by tRNA dimethylallyltransferase: miaA (GcLGCM259_0888).
* Dimethylallyl diphosphate <=> 1-Hydroxy-2-methyl-2-butenyl 4-diphosphate. Dimethylallyl diphosphate + 2 Oxidized ferredoxin + H2O <=> 1-Hydroxy-2-methyl-2-butenyl 4-diphosphate + 2 Reduced ferredoxin + 2 H+ (R08210, EC 1.17.7.4). Catalysed by 4-hydroxy-3-methylbut-2-en-1-yl diphosphate reductase: ispH.
* L-Valine <=> 3-Methyl-2-oxobutanoic acid. L-Valine + Pyruvate <=> 3-Methyl-2-oxobutanoic acid + L-Alanine (R01215, EC 2.6.1.66). Catalysed by alanine-synthesizing transaminase: GcLGCM259_2003.
* 2-Oxoglutarate <=> Succinyl-CoA. 2-Oxoglutarate + CoA + NAD+ <=> Succinyl-CoA + CO2 + NADH + H+ (R08549, EC 1.2.1.105). Catalysed by dihydrolipoyl dehydrogenase: lpdA; multifunctional 2-oxoglutarate metabolism enzyme: sucA (GcLGCM259_1015).
* L-Glutamate <=> 2-Oxoglutarate. 2 L-Glutamate + NADP+ <=> L-Glutamine + 2-Oxoglutarate + NADPH + H+ (R00114, EC 1.4.1.13). Catalysed by glutamate synthase (NADPH) large chain: GcLGCM259_1719; glutamate synthase (NADPH) small chain: gltB_1 (GcLGCM259_1718).
* L-Glutamate <=> L-Glutamyl 5-phosphate. ATP + L-Glutamate <=> ADP + L-Glutamyl 5-phosphate (R00239, EC 2.7.2.11). Catalysed by glutamate 5-kinase: proB (GcLGCM259_1593).
* L-Glutamate <=> N-Acetyl-L-glutamate. Acetyl-CoA + L-Glutamate <=> CoA + N-Acetyl-L-glutamate (R00259, EC 2.3.1.1). Catalysed by amino-acid N-acetyltransferase: argA (GcLGCM259_0102); glutamate N-acetyltransferase / amino-acid N-acetyltransferase: argJ (GcLGCM259_0927).
* N-Acetyl-L-glutamate <=> N-Acetyl-L-glutamate 5-phosphate. ATP + N-Acetyl-L-glutamate <=> ADP + N-Acetyl-L-glutamate 5-phosphate (R02649, EC 2.7.2.8). Catalysed by acetylglutamate kinase: argB (GcLGCM259_0928).
* Links L-2,4-Diaminobutanoate and 1,3-Diaminopropane. L-2,4-Diaminobutanoate <=> 1,3-Diaminopropane + CO2 (R07650, EC 4.1.1.86). Catalysed by L-2,4-diaminobutyrate decarboxylase: GcLGCM259_0752.
* Uroporphyrinogen I <=> Coproporphyrinogen I. Uroporphyrinogen I <=> Coproporphyrinogen I + 4 CO2 (R04972, EC 4.1.1.37). Catalysed by uroporphyrinogen decarboxylase: hemE.
* Coproporphyrinogen III <=> Coproporphyrin III. Coproporphyrinogen III + 3 Oxygen <=> Coproporphyrin III + 3 Hydrogen peroxide (R04178, EC 1.3.3.15). Catalysed by protoporphyrinogen/coproporphyrinogen III oxidase: hemY.
* Heme <=> Heme O. Heme + H2O + trans,trans-Farnesyl diphosphate <=> Heme O + Diphosphate (R07411, EC 2.5.1.141). Catalysed by heme o synthase: ctaB (GcLGCM259_1665).
* Heme O <=> Heme A. Heme O + H2O + 2 Acceptor <=> Heme A + 2 Reduced acceptor (R07412, EC 1.17.99.9). Catalysed by heme a synthase: GcLGCM259_1662.
* Heme <=> Biliverdin-IX-delta. Heme + 3 Reduced acceptor + 3 Oxygen <=> Biliverdin-IX-delta + CO + Fe2+ + 3 Acceptor + 3 H2O (R11816, EC 1.14.99.58). Catalysed by heme oxygenase (biliverdin-IX-beta and delta-forming): GcLGCM259_2693.
* 3-Phospho-D-glycerate <=> 3-Phospho-D-glyceroyl phosphate. ATP + 3-Phospho-D-glycerate <=> ADP + 3-Phospho-D-glyceroyl phosphate (R01512, EC 2.7.2.3). Catalysed by phosphoglycerate kinase: pgk (GcLGCM259_1679).
* 3-Phospho-D-glycerate <=> 3-Phosphonooxypyruvate. 3-Phospho-D-glycerate + NAD+ <=> 3-Phosphonooxypyruvate + NADH + H+ (R01513, EC 1.1.1.95). Catalysed by D-3-phosphoglycerate dehydrogenase / 2-oxoglutarate reductase: GcLGCM259_1189.
* L-Serine <=> Pyruvate. L-Serine <=> Pyruvate + Ammonia (R00220, EC 4.3.1.17, 4.3.1.19). Catalysed by L-serine dehydratase: sdaA_1 (GcLGCM259_2336), GcLGCM259_2765; threonine dehydratase: GcLGCM259_0593.
* L-Serine <=> O-Phospho-L-serine. O-Phospho-L-serine + H2O <=> L-Serine + Orthophosphate (R00582, EC 3.1.3.3). Catalysed by phosphoserine phosphatase: serB (GcLGCM259_1379).
* O-Phospho-L-serine <=> 3-Phosphonooxypyruvate. O-Phospho-L-serine + 2-Oxoglutarate <=> 3-Phosphonooxypyruvate + L-Glutamate (R04173, EC 2.6.1.52). Catalysed by phosphoserine aminotransferase: serC (GcLGCM259_0464).
* L-Serine <=> L-Cysteine. L-Serine + Hydrogen sulfide <=> L-Cysteine + H2O (R00891, EC 4.2.1.22). Catalysed by cystathionine beta-synthase: cbs (GcLGCM259_2139).
* L-Serine <=> L-Cystathionine. L-Serine + L-Homocysteine <=> L-Cystathionine + H2O (R01290, EC 4.2.1.22). Catalysed by cystathionine beta-synthase: cbs.
* L-Cystathionine <=> L-Homocysteine. L-Cystathionine + H2O <=> L-Homocysteine + Ammonia + Pyruvate (R01286, EC 4.4.1.13). Catalysed by cysteine-S-conjugate beta-lyase: GcLGCM259_0638.
* 2-(2'-Methylthio)ethylmalic acid <=> 3-(2'-Methylthio)ethylmalic acid (R08620, EC 4.2.1.170). Catalysed by 3-isopropylmalate/(R)-2-methylmalate dehydratase large subunit: leuC.
* 2-Oxo-5-methylthiopentanoic acid <=> Homomethionine. 2-Oxo-5-methylthiopentanoic acid + L-Amino acid <=> Homomethionine + 2-Oxo acid (R08622, EC 2.6.1.-). Catalysed by branched-chain amino acid aminotransferase: GcLGCM259_1203.
* L-Homocysteine <=> L-Methionine. 5-Methyltetrahydropteroyltri-L-glutamate + L-Homocysteine <=> Tetrahydropteroyltri-L-glutamate + L-Methionine (R04405, EC 2.1.1.14). Catalysed by 5-methyltetrahydropteroyltriglutamate--homocysteine methyltransferase: metE (GcLGCM259_0541).
* D-Glycerate <=> 2-Phospho-D-glycerate. D-Glycerate + ATP <=> 2-Phospho-D-glycerate + ADP (R08572, EC 2.7.1.165). Catalysed by glycerate 2-kinase: glxK (GcLGCM259_0866), garK (GcLGCM259_2698).
* 2-Phospho-D-glycerate <=> Phosphoenolpyruvate. 2-Phospho-D-glycerate <=> Phosphoenolpyruvate + H2O (R00658, EC 4.2.1.11). Catalysed by enolase 1/2/3: eno (GcLGCM259_0581).
* 2-Phospho-D-glycerate <=> 3-Phospho-D-glycerate (R01518, EC 5.4.2.11). Catalysed by 2,3-bisphosphoglycerate-dependent phosphoglycerate mutase: gpmA_2 (GcLGCM259_0414).
* Ammonia <=> L-Glutamine. L-Glutamine + H2O <=> L-Glutamate + Ammonia (R00256, EC 3.5.1.2, 6.3.5.5). Catalysed by glutaminase: glsA1 (GcLGCM259_2580); carbamoyl-phosphate synthase large subunit: carB; carbamoyl-phosphate synthase small subunit: carA; phosphoribosylformylglycinamidine synthase subunit PurQ / glutaminase: purQ (GcLGCM259_0255).
* L-Proline <=> (S)-1-Pyrroline-5-carboxylate. L-Proline + NAD+ <=> (S)-1-Pyrroline-5-carboxylate + NADH + H+ (R01248, EC 1.5.1.2). Catalysed by pyrroline-5-carboxylate reductase: proC (GcLGCM259_2217).
* L-Proline <=> (S)-1-Pyrroline-5-carboxylate. L-Proline + NADP+ <=> (S)-1-Pyrroline-5-carboxylate + NADPH + H+ (R01251, EC 1.5.1.2). Catalysed by pyrroline-5-carboxylate reductase: proC.
* L-Proline <=> (S)-1-Pyrroline-5-carboxylate. L-Proline + Quinone <=> (S)-1-Pyrroline-5-carboxylate + Hydroquinone (R01253, EC 1.5.5.2). Catalysed by RHH-type transcriptional regulator, proline utilization regulon repressor / proline dehydrogenase / delta 1-pyrroline-5-carboxylate dehydrogenase: GcLGCM259_2737.
* ATP + Glycerol <=> ADP + sn-Glycerol 3-phosphate (R00847, EC 2.7.1.30). Catalysed by glycerol kinase: glpK (GcLGCM259_1470).
* Links sn-Glycerol 3-phosphate and Glycerol. sn-Glycerol 3-phosphate + H2O <=> Glycerol + Orthophosphate (R00841, EC 3.1.3.21). Catalysed by glycerol-1-phosphatase: GcLGCM259_0943.
* Links D-Glyceraldehyde and D-Glycerate. D-Glyceraldehyde + NAD+ + H2O <=> D-Glycerate + NADH + H+ (R01752, EC 1.2.1.3). Catalysed by aldehyde dehydrogenase (NAD+): alkH, GcLGCM259_0579.
* Links Triacylglycerol and 1,2-Diacyl-sn-glycerol. Triacylglycerol + H2O <=> 1,2-Diacyl-sn-glycerol + Fatty acid (R02250, EC 3.1.1.3). Catalysed by triacylglycerol lipase: GcLGCM259_0664.
* Phosphatidate <=> CDP-diacylglycerol. CTP + Phosphatidate <=> Diphosphate + CDP-diacylglycerol (R01799, EC 2.7.7.41). Catalysed by phosphatidate cytidylyltransferase: cdsA (GcLGCM259_0766).
* Phosphatidate <=> 1-Acyl-sn-glycerol 3-phosphate. Phosphatidate + CoA <=> 1-Acyl-sn-glycerol 3-phosphate + Acyl-CoA (R02241, EC 2.3.1.51). Catalysed by 1-acyl-sn-glycerol-3-phosphate acyltransferase: GcLGCM259_0983, plsC_3 (GcLGCM259_1686).
* 1,2-Diacyl-sn-glycerol <=> Phosphatidate. ATP + 1,2-Diacyl-sn-glycerol <=> ADP + Phosphatidate (R02240, EC 2.7.1.107). Catalysed by diacylglycerol kinase (ATP): dagK_1 (GcLGCM259_0062), GcLGCM259_1887.
* ADP <=> ATP. ATP + NDP <=> ADP + Nucleoside triphosphate (R00331, EC 2.7.4.6). Catalysed by nucleoside-diphosphate kinase: ndk (GcLGCM259_1604).
* L-Glutamate 5-semialdehyde <=> L-Glutamyl 5-phosphate. L-Glutamate 5-semialdehyde + Orthophosphate + NADP+ <=> L-Glutamyl 5-phosphate + NADPH + H+ (R03313, EC 1.2.1.41). Catalysed by glutamate-5-semialdehyde dehydrogenase: proA (GcLGCM259_1592).
* N-Acetyl-L-glutamate 5-semialdehyde <=> N-Acetyl-L-glutamate 5-phosphate. N-Acetyl-L-glutamate 5-semialdehyde + Orthophosphate + NADP+ <=> N-Acetyl-L-glutamate 5-phosphate + NADPH + H+ (R03443, EC 1.2.1.38). Catalysed by N-acetyl-gamma-glutamyl-phosphate reductase: argC (GcLGCM259_0926).
* N-Methylputrescine <=> 1-Methylpyrrolinium. N-Methylputrescine + Oxygen + H+ <=> 1-Methylpyrrolinium + Hydrogen peroxide + Ammonia (R04027, EC 1.4.3.21). Catalysed by primary-amine oxidase: GcLGCM259_2325.
* sn-Glycerol 3-phosphate <=> Glycerone phosphate. sn-Glycerol 3-phosphate + NAD+ <=> Glycerone phosphate + NADH + H+ (R00842, EC 1.1.1.94). Catalysed by glycerol-3-phosphate dehydrogenase (NAD(P)+): gpsA (GcLGCM259_1221).
* sn-Glycerol 3-phosphate <=> Glycerone phosphate. sn-Glycerol 3-phosphate + NADP+ <=> Glycerone phosphate + NADPH + H+ (R00844, EC 1.1.1.94). Catalysed by glycerol-3-phosphate dehydrogenase (NAD(P)+): gpsA.
* sn-Glycerol 3-phosphate <=> Glycerone phosphate. sn-Glycerol 3-phosphate + FAD <=> Glycerone phosphate + FADH2 (R00848, EC 1.1.5.3). Catalysed by glycerol-3-phosphate dehydrogenase: GcLGCM259_1472.
* D-Ribulose 5-phosphate <=> D-Xylulose 5-phosphate (R01529, EC 5.1.3.1). Catalysed by ribulose-phosphate 3-epimerase: rpe (GcLGCM259_1739).
* 2-Polyprenyl-6-methoxy-1,4-benzoquinone <=> 2-Polyprenyl-3-methyl-6-methoxy-1,4-benzoquinone. 2-Polyprenyl-6-methoxy-1,4-benzoquinone + S-Adenosyl-L-methionine <=> 2-Polyprenyl-3-methyl-6-methoxy-1,4-benzoquinone + S-Adenosyl-L-homocysteine (R08774). Catalysed by demethylmenaquinone methyltransferase / 2-methoxy-6-polyprenyl-1,4-benzoquinol methylase: menG.
* D-Fructose 6-phosphate <=> D-Fructose 1,6-bisphosphate. ATP + D-Fructose 6-phosphate <=> ADP + D-Fructose 1,6-bisphosphate (R00756, EC 2.7.1.11). Catalysed by ATP-dependent phosphofructokinase / diphosphate-dependent phosphofructokinase: GcLGCM259_2110.
* D-Fructose 1,6-bisphosphate <=> Glycerone phosphate + D-Glyceraldehyde 3-phosphate (R01068, EC 4.1.2.13). Catalysed by fructose-bisphosphate aldolase, class II: fba (GcLGCM259_0183), GcLGCM259_0707.
* D-Glyceraldehyde 3-phosphate <=> Glycerone phosphate (R01015, EC 5.3.1.1). Catalysed by triosephosphate isomerase (TIM): tpiA (GcLGCM259_1678).
* D-Glyceraldehyde 3-phosphate <=> 3-Phospho-D-glyceroyl phosphate. D-Glyceraldehyde 3-phosphate + Orthophosphate + NAD+ <=> 3-Phospho-D-glyceroyl phosphate + NADH + H+ (R01061, EC 1.2.1.12). Catalysed by glyceraldehyde 3-phosphate dehydrogenase (phosphorylating): GcLGCM259_1348, gap2 (GcLGCM259_1680).
* D-Glyceraldehyde 3-phosphate + D-Fructose 6-phosphate <=> D-Erythrose 4-phosphate + D-Xylulose 5-phosphate. D-Fructose 6-phosphate + D-Glyceraldehyde 3-phosphate <=> D-Erythrose 4-phosphate + D-Xylulose 5-phosphate (R01067, EC 2.2.1.1). Catalysed by transketolase: tkt (GcLGCM259_1667).
* D-Glyceraldehyde 3-phosphate + Sedoheptulose 7-phosphate <=> D-Xylulose 5-phosphate + D-Ribose 5-phosphate. Sedoheptulose 7-phosphate + D-Glyceraldehyde 3-phosphate <=> D-Ribose 5-phosphate + D-Xylulose 5-phosphate (R01641, EC 2.2.1.1). Catalysed by transketolase: tkt.
* D-Ribose 5-phosphate <=> 5-Phospho-alpha-D-ribose 1-diphosphate. ATP + D-Ribose 5-phosphate <=> AMP + 5-Phospho-alpha-D-ribose 1-diphosphate (R01049, EC 2.7.6.1). Catalysed by ribose-phosphate pyrophosphokinase: prs (GcLGCM259_0644).
* D-Ribose 5-phosphate <=> D-Ribulose 5-phosphate (R01056, EC 5.3.1.6). Catalysed by ribose 5-phosphate isomerase B: rpiB (GcLGCM259_1633).
* D-Glyceraldehyde 3-phosphate + Sedoheptulose 7-phosphate <=> D-Erythrose 4-phosphate + D-Fructose 6-phosphate. Sedoheptulose 7-phosphate + D-Glyceraldehyde 3-phosphate <=> D-Erythrose 4-phosphate + D-Fructose 6-phosphate (R08575, EC 2.2.1.2). Catalysed by transaldolase: tal (GcLGCM259_1668).
* D-Fructose 6-phosphate <=> D-Fructose 1,6-bisphosphate. D-Fructose 1,6-bisphosphate + H2O <=> D-Fructose 6-phosphate + Orthophosphate (R00762, EC 3.1.3.11). Catalysed by fructose-1,6-bisphosphatase II: glpX (GcLGCM259_0608).
* D-Fructose 6-phosphate <=> D-Fructose 1,6-bisphosphate. Diphosphate + D-Fructose 6-phosphate <=> Orthophosphate + D-Fructose 1,6-bisphosphate (R00764, EC 2.7.1.90). Catalysed by ATP-dependent phosphofructokinase / diphosphate-dependent phosphofructokinase: GcLGCM259_2110.
* L-2-Aminoadipate <=> 2-Oxoadipate. L-2-Aminoadipate + 2-Oxoglutarate <=> 2-Oxoadipate + L-Glutamate (R01939, EC 2.6.1.39). Catalysed by 2-aminoadipate transaminase: GcLGCM259_2460, GcLGCM259_2826.
* 2-Oxoadipate <=> Glutaryl-CoA. 2-Oxoadipate + CoA + NAD+ <=> Glutaryl-CoA + CO2 + NADH + H+ (R01933, EC 1.2.1.-). Catalysed by dihydrolipoyl dehydrogenase: lpdA.
* Glutaryl-CoA <=> Crotonoyl-CoA. Glutaryl-CoA + Electron-transferring flavoprotein <=> Crotonoyl-CoA + Reduced electron-transferring flavoprotein + CO2 (R02488, EC 1.3.8.6). Catalysed by glutaryl-CoA dehydrogenase: acrC (GcLGCM259_0172), GcLGCM259_0494, GcLGCM259_0728, GcLGCM259_2365, GcLGCM259_2622.
* Indole <=> L-Tryptophan. L-Serine + Indole <=> L-Tryptophan + H2O (R00674, EC 4.2.1.20). Catalysed by tryptophan synthase alpha chain: trpA; tryptophan synthase beta chain: trpB.
* meso-2,6-Diaminoheptanedioate <=> L-2-Amino-6-oxoheptanedioate. meso-2,6-Diaminoheptanedioate + NADP+ + H2O <=> L-2-Amino-6-oxoheptanedioate + Ammonia + NADPH + H+ (R02755, EC 1.4.1.16). Catalysed by diaminopimelate dehydrogenase: GcLGCM259_2435.
* L-Arginine <=> L-Citrulline. L-Arginine + H2O <=> L-Citrulline + Ammonia (R00552, EC 3.5.3.6). Catalysed by arginine deiminase: arcA (GcLGCM259_2647).
* Propanoyl-CoA <=> (S)-Methylmalonyl-CoA. ATP + Propanoyl-CoA + HCO3- <=> ADP + Orthophosphate + (S)-Methylmalonyl-CoA (R01859, EC 6.4.1.3). Catalysed by acetyl-CoA/propionyl-CoA/long-chain acyl-CoA carboxylase, biotin carboxylase, biotin carboxyl carrier protein: GcLGCM259_0659; propionyl-CoA/long-chain acyl-CoA carboxylase carboxyl transferase subunit: GcLGCM259_0675.
* Prephenate <=> 3-(4-Hydroxyphenyl)pyruvate. Prephenate + NAD+ <=> 3-(4-Hydroxyphenyl)pyruvate + CO2 + NADH + H+ (R01728, EC 1.3.1.12). Catalysed by prephenate dehydrogenase: GcLGCM259_0966.
* Isocitrate <=> Oxalosuccinate. Isocitrate + NADP+ <=> Oxalosuccinate + NADPH + H+ (R01899, EC 1.1.1.42). Catalysed by isocitrate dehydrogenase: icd (GcLGCM259_0533).
* Oxalosuccinate <=> 2-Oxoglutarate. Oxalosuccinate <=> 2-Oxoglutarate + CO2 (R00268, EC 1.1.1.42). Catalysed by isocitrate dehydrogenase: icd.
* (S)-Malate <=> Oxaloacetate. (S)-Malate + Quinone <=> Oxaloacetate + Hydroquinone (R00361, EC 1.1.5.4). Catalysed by malate dehydrogenase (quinone): mqo (GcLGCM259_1130).
* (S)-Malate <=> Fumarate. (S)-Malate <=> Fumarate + H2O (R01082, EC 4.2.1.2). Catalysed by fumarate hydratase, class I: fumA (GcLGCM259_2286); fumarate hydratase, class II: aspA_1 (GcLGCM259_0605).
* D-Glucose 1-phosphate <=> alpha-D-Glucose 6-phosphate (R00959, EC 5.4.2.2). Catalysed by phosphoglucomutase: pgm (GcLGCM259_0056).
* alpha-D-Glucose 6-phosphate <=> beta-D-Glucose 6-phosphate (R02739, EC 5.3.1.9). Catalysed by glucose-6-phosphate isomerase: pgi (GcLGCM259_1669).
* beta-D-Glucose 6-phosphate <=> D-Glucono-1,5-lactone 6-phosphate. beta-D-Glucose 6-phosphate + NADP+ <=> D-Glucono-1,5-lactone 6-phosphate + NADPH + H+ (R02736, EC 1.1.1.363, 1.1.1.49). Catalysed by glucose-6-phosphate 1-dehydrogenase: zwf (GcLGCM259_1670), GcLGCM259_2639.
* D-Glucono-1,5-lactone 6-phosphate <=> 6-Phospho-D-gluconate. D-Glucono-1,5-lactone 6-phosphate + H2O <=> 6-Phospho-D-gluconate (R02035, EC 3.1.1.31). Catalysed by 6-phosphogluconolactonase: pgl (GcLGCM259_1672).
* 6-Phospho-D-gluconate <=> D-Ribulose 5-phosphate. 6-Phospho-D-gluconate + NADP+ <=> D-Ribulose 5-phosphate + CO2 + NADPH + H+ (R01528, EC 1.1.1.44). Catalysed by 6-phosphogluconate dehydrogenase: GcLGCM259_1336.
* 6-Phospho-D-gluconate <=> D-Ribulose 5-phosphate. 6-Phospho-D-gluconate + NAD+ <=> D-Ribulose 5-phosphate + CO2 + NADH + H+ (R10221, EC 1.1.1.343). Catalysed by 6-phosphogluconate dehydrogenase: GcLGCM259_1336.
* beta-D-Glucose 6-phosphate <=> D-Glucono-1,5-lactone 6-phosphate. beta-D-Glucose 6-phosphate + NAD+ <=> D-Glucono-1,5-lactone 6-phosphate + NADH + H+ (R10907, EC 1.1.1.363). Catalysed by glucose-6-phosphate 1-dehydrogenase: zwf, GcLGCM259_2639.
* alpha-D-Glucose 6-phosphate <=> beta-D-Fructose 6-phosphate (R02740, EC 5.3.1.9). Catalysed by glucose-6-phosphate isomerase: pgi.
* alpha-D-Glucose 6-phosphate <=> D-Fructose 6-phosphate (R13199, EC 5.3.1.9). Catalysed by glucose-6-phosphate isomerase: pgi.
* D-Glucose 1-phosphate <=> D-Glucose 6-phosphate (R08639, EC 5.4.2.2). Catalysed by phosphoglucomutase: pgm.
* D-Glucose 6-phosphate <=> D-Glucose. ATP + D-Glucose <=> ADP + D-Glucose 6-phosphate (R00299, EC 2.7.1.2). Catalysed by glucokinase: GcLGCM259_0705, GcLGCM259_0838.
* D-Gluconic acid <=> 6-Phospho-D-gluconate. ATP + D-Gluconic acid <=> ADP + 6-Phospho-D-gluconate (R01737, EC 2.7.1.12). Catalysed by gluconokinase: GcLGCM259_1332.
* D-Glucose 6-phosphate <=> D-Fructose 6-phosphate (R00771, EC 5.3.1.9). Catalysed by glucose-6-phosphate isomerase: pgi.
* D-Glucose 6-phosphate <=> 1D-myo-Inositol 3-phosphate (R07324, EC 5.5.1.4). Catalysed by myo-inositol-1-phosphate synthase: ino1 (GcLGCM259_2961).
* 1D-myo-Inositol 3-phosphate <=> myo-Inositol. 1D-myo-Inositol 3-phosphate + H2O <=> myo-Inositol + Orthophosphate (R01187, EC 3.1.3.25). Catalysed by myo-inositol-1(or 4)-monophosphatase: GcLGCM259_0491, suhB (GcLGCM259_0682).
* alpha,alpha-Trehalose <=> D-Glucose. alpha,alpha-Trehalose + Orthophosphate <=> D-Glucose + beta-D-Glucose 1-phosphate (R02727, EC 2.4.1.64). Catalysed by alpha,alpha-trehalose phosphorylase: GcLGCM259_0048.
* L-Homoserine <=> O-Succinyl-L-homoserine. Succinyl-CoA + L-Homoserine <=> CoA + O-Succinyl-L-homoserine (R01777, EC 2.3.1.46). Catalysed by homoserine O-acetyltransferase/O-succinyltransferase: metXA (GcLGCM259_0716).
* O-Succinyl-L-homoserine <=> Succinate + L-Cystathionine. O-Succinyl-L-homoserine + L-Cysteine <=> L-Cystathionine + Succinate (R03260, EC 2.5.1.48). Catalysed by cystathionine gamma-synthase: GcLGCM259_0412, metB (GcLGCM259_0543), GcLGCM259_2138.
* Succinate <=> Succinyl-CoA. ATP + Succinate + CoA <=> ADP + Orthophosphate + Succinyl-CoA (R00405, EC 6.2.1.5). Catalysed by succinyl-CoA synthetase alpha subunit: sucD (GcLGCM259_0475); succinyl-CoA synthetase beta subunit: sucC (GcLGCM259_0474).
* Succinate <=> Fumarate. Quinone + Succinate <=> Hydroquinone + Fumarate (R02164, EC 1.3.5.1). Catalysed by succinate dehydrogenase flavoprotein subunit: sdhA (GcLGCM259_0562), GcLGCM259_2426; succinate dehydrogenase iron-sulfur subunit: sdhB (GcLGCM259_0561).
* Succinate <=> Succinyl-CoA. Succinyl-CoA + Acetate <=> Acetyl-CoA + Succinate (R10343, EC 2.8.3.18). Catalysed by succinyl-CoA:acetate CoA-transferase: GcLGCM259_2933.
* L-Threonine <=> Glycine. L-Threonine <=> Glycine + Acetaldehyde (R00751, EC 4.1.2.48). Catalysed by threonine aldolase: GcLGCM259_1758.
* L-Threonine <=> 2-Oxobutanoate. L-Threonine <=> 2-Oxobutanoate + Ammonia (R00996, EC 4.3.1.19). Catalysed by threonine dehydratase: GcLGCM259_0593.
* beta-Citronellol <=> (R)-(+)-Citronellal. beta-Citronellol + NAD+ <=> (R)-(+)-Citronellal + NADH + H+ (R10125, EC 1.1.1.-). Catalysed by citronellol/citronellal dehydrogenase: GcLGCM259_0676.
* Fe-coproporphyrin III <=> Coproporphyrin III. Fe-coproporphyrin III + 2 H+ <=> Coproporphyrin III + Fe2+ (R11329, EC 4.99.1.9). Catalysed by protoporphyrin/coproporphyrin ferrochelatase: hemH, hemH_2.
* Aminofructose 6-phosphate <=> Iminoerythrose 4-phosphate. Aminofructose 6-phosphate + D-Ribose 5-phosphate <=> Iminoerythrose 4-phosphate + Sedoheptulose 7-phosphate (R06590, EC 2.2.1.1). Catalysed by transketolase: tkt.
* Cadaverine <=> 5-Aminopentanal. Cadaverine + H2O + Oxygen <=> 5-Aminopentanal + Ammonia + Hydrogen peroxide (R06740, EC 1.4.3.21). Catalysed by primary-amine oxidase: GcLGCM259_2325.
* AMP <=> ADP. ATP + AMP <=> 2 ADP (R00127, EC 2.7.4.3). Catalysed by adenylate kinase: adk (GcLGCM259_2057).
* IMP <=> 1-(5'-Phosphoribosyl)-5-formamido-4-imidazolecarboxamide. IMP + H2O <=> 1-(5'-Phosphoribosyl)-5-formamido-4-imidazolecarboxamide (R01127, EC 3.5.4.10). Catalysed by phosphoribosylaminoimidazolecarboxamide formyltransferase / IMP cyclohydrolase: purH (GcLGCM259_0529).
* IMP <=> Xanthosine 5'-phosphate. IMP + NAD+ + H2O <=> Xanthosine 5'-phosphate + NADH + H+ (R01130, EC 1.1.1.205). Catalysed by IMP dehydrogenase: GcLGCM259_2016, guaB (GcLGCM259_2019).
* Xanthosine 5'-phosphate <=> Xanthine. Xanthosine 5'-phosphate + Diphosphate <=> Xanthine + 5-Phospho-alpha-D-ribose 1-diphosphate (R02142, EC 2.4.2.8). Catalysed by hypoxanthine phosphoribosyltransferase: hpt (GcLGCM259_0083).
* Xanthosine 5'-phosphate <=> Xanthosine. Xanthosine 5'-phosphate + H2O <=> Xanthosine + Orthophosphate (R02719, EC 3.1.3.5). Catalysed by 5'-nucleotidase: GcLGCM259_0240; 5'-nucleotidase: nagD (GcLGCM259_0179).
* Xanthosine <=> Xanthine. Xanthosine + Orthophosphate <=> Xanthine + alpha-D-Ribose 1-phosphate (R02297, EC 2.4.2.1). Catalysed by purine-nucleoside phosphorylase: punA (GcLGCM259_0656).
* Sulfate <=> Adenylyl sulfate. ATP + Sulfate <=> Diphosphate + Adenylyl sulfate (R00529, EC 2.7.7.4). Catalysed by sulfate adenylyltransferase subunit 1: cysN (GcLGCM259_1188), GcLGCM259_1617; sulfate adenylyltransferase subunit 2: GcLGCM259_1187, GcLGCM259_1618; sulfate adenylyltransferase: cysC (GcLGCM259_1185).
* N-Acetylornithine <=> L-Ornithine. N-Acetylornithine + H2O <=> Acetate + L-Ornithine (R00669, EC 3.5.1.16). Catalysed by acetylornithine deacetylase: GcLGCM259_1325.
* Ethanol <=> Acetaldehyde. Ethanol + NAD+ <=> Acetaldehyde + NADH + H+ (R00754, EC 1.1.1.1). Catalysed by alcohol dehydrogenase, propanol-preferring: GcLGCM259_0131.
* 5-Phosphoribosylamine <=> 5-Phospho-alpha-D-ribose 1-diphosphate. 5-Phosphoribosylamine + Diphosphate + L-Glutamate <=> L-Glutamine + 5-Phospho-alpha-D-ribose 1-diphosphate + H2O (R01072, EC 2.4.2.14). Catalysed by amidophosphoribosyltransferase: purF (GcLGCM259_2251).
* L-Leucine <=> 4-Methyl-2-oxopentanoate. L-Leucine + 2-Oxoglutarate <=> 4-Methyl-2-oxopentanoate + L-Glutamate (R01090, EC 2.6.1.42). Catalysed by branched-chain amino acid aminotransferase: GcLGCM259_1203.
* Butanoyl-CoA <=> Crotonoyl-CoA. Butanoyl-CoA + FAD <=> FADH2 + Crotonoyl-CoA (R01175, EC 1.3.3.6). Catalysed by acyl-CoA oxidase: GcLGCM259_1388.
* beta-D-Glucose <=> beta-D-Glucose 6-phosphate. ATP + beta-D-Glucose <=> ADP + beta-D-Glucose 6-phosphate (R01600, EC 2.7.1.2). Catalysed by glucokinase: GcLGCM259_0705, GcLGCM259_0838.
* beta-D-Glucose <=> beta-D-Glucose 6-phosphate. Polyphosphate + beta-D-Glucose <=> Polyphosphate + beta-D-Glucose 6-phosphate (R02187, EC 2.7.1.63). Catalysed by polyphosphate glucokinase: ppgK (GcLGCM259_1830).
* Apo-[acyl-carrier protein] <=> Acyl-carrier protein. CoA + Apo-[acyl-carrier protein] <=> Adenosine 3',5'-bisphosphate + Acyl-carrier protein (R01625, EC 2.7.8.7). Catalysed by holo-[acyl-carrier protein] synthase: acpS (GcLGCM259_2044).
* alpha-D-Glucose <=> alpha-D-Glucose 6-phosphate. ATP + alpha-D-Glucose <=> ADP + alpha-D-Glucose 6-phosphate (R01786, EC 2.7.1.2). Catalysed by glucokinase: GcLGCM259_0705, GcLGCM259_0838.
* alpha-D-Glucose <=> alpha-D-Glucose 6-phosphate. Polyphosphate + alpha-D-Glucose <=> Polyphosphate + alpha-D-Glucose 6-phosphate (R02189, EC 2.7.1.63). Catalysed by polyphosphate glucokinase: ppgK.
* N-Acetylornithine <=> N-Acetyl-L-glutamate 5-semialdehyde. N-Acetylornithine + 2-Oxoglutarate <=> N-Acetyl-L-glutamate 5-semialdehyde + L-Glutamate (R02283, EC 2.6.1.11). Catalysed by acetylornithine/N-succinyldiaminopimelate aminotransferase: argD (GcLGCM259_0929).
* (R,R)-Butane-2,3-diol <=> (R)-Acetoin. (R,R)-Butane-2,3-diol + NAD+ <=> (R)-Acetoin + NADH + H+ (R02946, EC 1.1.1.4). Catalysed by (R,R)-butanediol dehydrogenase / meso-butanediol dehydrogenase / diacetyl reductase: GcLGCM259_2669.
* (S)-3-Hydroxybutanoyl-CoA <=> Crotonoyl-CoA. (S)-3-Hydroxybutanoyl-CoA <=> Crotonoyl-CoA + H2O (R03026, EC 4.2.1.150). Catalysed by short-chain-enoyl-CoA hydratase: GcLGCM259_0042, GcLGCM259_2190.
* (S)-2-Methylbutanoyl-CoA <=> 2-Methylbut-2-enoyl-CoA. (S)-2-Methylbutanoyl-CoA + Acceptor <=> 2-Methylbut-2-enoyl-CoA + Reduced acceptor (R03172, EC 1.3.8.5). Catalysed by short-chain 2-methylacyl-CoA dehydrogenase: GcLGCM259_0791.
* Links (S)-2-Methylbutanoyl-CoA and CoA. (S)-2-Methylbutanoyl-CoA + Enzyme N6-(dihydrolipoyl)lysine <=> CoA + [Dihydrolipoyllysine-residue (2-methylpropanoyl)transferase] S-(2-methylbutanoyl)dihydrolipoyllysine (R03174, EC 2.3.1.168). Catalysed by 2-oxoisovalerate dehydrogenase E2 component (dihydrolipoyl transacylase): pdhC (GcLGCM259_0780), GcLGCM259_2167, GcLGCM259_2518.
* 5-Phosphoribosylamine <=> 5'-Phosphoribosylglycinamide. ATP + 5-Phosphoribosylamine + Glycine <=> ADP + Orthophosphate + 5'-Phosphoribosylglycinamide (R04144, EC 6.3.4.13). Catalysed by phosphoribosylamine---glycine ligase: purD (GcLGCM259_2248).
* 5'-Phosphoribosylglycinamide <=> 5'-Phosphoribosyl-N-formylglycinamide. 10-Formyltetrahydrofolate + 5'-Phosphoribosylglycinamide <=> Tetrahydrofolate + 5'-Phosphoribosyl-N-formylglycinamide (R04325, EC 2.1.2.2). Catalysed by phosphoribosylglycinamide formyltransferase 1: purN (GcLGCM259_0525).
* 5'-Phosphoribosyl-N-formylglycinamide <=> 2-(Formamido)-N1-(5'-phosphoribosyl)acetamidine. ATP + 5'-Phosphoribosyl-N-formylglycinamide + L-Glutamine + H2O <=> ADP + Orthophosphate + 2-(Formamido)-N1-(5'-phosphoribosyl)acetamidine + L-Glutamate (R04463, EC 6.3.5.3). Catalysed by phosphoribosylformylglycinamidine synthase subunit PurS: purS (GcLGCM259_0256); phosphoribosylformylglycinamidine synthase subunit PurQ / glutaminase: purQ; phosphoribosylformylglycinamidine synthase subunit PurL: purL (GcLGCM259_0254).
* 2-(Formamido)-N1-(5'-phosphoribosyl)acetamidine <=> Aminoimidazole ribotide. ATP + 2-(Formamido)-N1-(5'-phosphoribosyl)acetamidine <=> ADP + Orthophosphate + Aminoimidazole ribotide (R04208, EC 6.3.3.1). Catalysed by phosphoribosylformylglycinamidine cyclo-ligase: purM (GcLGCM259_2252).
* Aminoimidazole ribotide <=> 5-Carboxyamino-1-(5-phospho-D-ribosyl)imidazole. ATP + Aminoimidazole ribotide + HCO3- <=> ADP + Orthophosphate + 5-Carboxyamino-1-(5-phospho-D-ribosyl)imidazole (R07404, EC 6.3.4.18). Catalysed by 5-(carboxyamino)imidazole ribonucleotide synthase: purK (GcLGCM259_0612).
* 5-Carboxyamino-1-(5-phospho-D-ribosyl)imidazole <=> 1-(5-Phospho-D-ribosyl)-5-amino-4-imidazolecarboxylate (R07405, EC 5.4.99.18). Catalysed by 5-(carboxyamino)imidazole ribonucleotide mutase: purE (GcLGCM259_0611).
* 1-(5-Phospho-D-ribosyl)-5-amino-4-imidazolecarboxylate <=> 1-(5'-Phosphoribosyl)-5-amino-4-(N-succinocarboxamide)-imidazole. ATP + 1-(5-Phospho-D-ribosyl)-5-amino-4-imidazolecarboxylate + L-Aspartate <=> ADP + Orthophosphate + 1-(5'-Phosphoribosyl)-5-amino-4-(N-succinocarboxamide)-imidazole (R04591, EC 6.3.2.6). Catalysed by phosphoribosylaminoimidazole-succinocarboxamide synthase: purC (GcLGCM259_2247).
* 1-(5'-Phosphoribosyl)-5-amino-4-(N-succinocarboxamide)-imidazole <=> 1-(5'-Phosphoribosyl)-5-amino-4-imidazolecarboxamide. 1-(5'-Phosphoribosyl)-5-amino-4-(N-succinocarboxamide)-imidazole <=> Fumarate + 1-(5'-Phosphoribosyl)-5-amino-4-imidazolecarboxamide (R04559, EC 4.3.2.2). Catalysed by adenylosuccinate lyase: purB (GcLGCM259_2525).
* 1-(5'-Phosphoribosyl)-5-amino-4-imidazolecarboxamide <=> 1-(5'-Phosphoribosyl)-5-formamido-4-imidazolecarboxamide. 10-Formyltetrahydrofolate + 1-(5'-Phosphoribosyl)-5-amino-4-imidazolecarboxamide <=> Tetrahydrofolate + 1-(5'-Phosphoribosyl)-5-formamido-4-imidazolecarboxamide (R04560, EC 2.1.2.3). Catalysed by phosphoribosylaminoimidazolecarboxamide formyltransferase / IMP cyclohydrolase: purH.
* 2-Octaprenyl-6-methoxy-1,4-benzoquinone <=> 2-Octaprenyl-3-methyl-6-methoxy-1,4-benzoquinone. 2-Octaprenyl-6-methoxy-1,4-benzoquinone + S-Adenosyl-L-methionine <=> 2-Octaprenyl-3-methyl-6-methoxy-1,4-benzoquinone + S-Adenosyl-L-homocysteine (R04990). Catalysed by demethylmenaquinone methyltransferase / 2-methoxy-6-polyprenyl-1,4-benzoquinol methylase: menG.
* meso-2,3-Butanediol <=> (S)-Acetoin. meso-2,3-Butanediol + NAD+ <=> (S)-Acetoin + NADH + H+ (R10504, EC 1.1.1.-). Catalysed by (R,R)-butanediol dehydrogenase / meso-butanediol dehydrogenase / diacetyl reductase: GcLGCM259_2669.
* Very-long-chain acyl-CoA <=> Very-long-chain alpha-carboxyacyl-CoA. ATP + Very-long-chain acyl-CoA + HCO3- <=> ADP + Orthophosphate + Very-long-chain alpha-carboxyacyl-CoA (R13256, EC 6.4.1.-). Catalysed by acetyl-CoA/propionyl-CoA/long-chain acyl-CoA carboxylase, biotin carboxylase, biotin carboxyl carrier protein: GcLGCM259_0659; propionyl-CoA/long-chain acyl-CoA carboxylase carboxyl transferase subunit: GcLGCM259_0675.
* UDP-glucose <=> D-Glucose 1-phosphate. UTP + D-Glucose 1-phosphate <=> Diphosphate + UDP-glucose (R00289, EC 2.7.7.9). Catalysed by UTP--glucose-1-phosphate uridylyltransferase: galU (GcLGCM259_1231).
* D-Fructose <=> D-Fructose 6-phosphate. ATP + D-Fructose <=> ADP + D-Fructose 6-phosphate (R00760, EC 2.7.1.4). Catalysed by fructokinase: GcLGCM259_0044, GcLGCM259_0719.
* Sucrose <=> D-Fructose. Sucrose + H2O <=> D-Fructose + D-Glucose (R00801, EC 3.2.1.20). Catalysed by alpha-glucosidase: GcLGCM259_1102.
* UDP-glucose <=> alpha,alpha'-Trehalose 6-phosphate. UDP-glucose + alpha-D-Glucose 6-phosphate <=> UDP + alpha,alpha'-Trehalose 6-phosphate (R02737, EC 2.4.1.15). Catalysed by trehalose 6-phosphate synthase: otsA (GcLGCM259_0442).
* alpha,alpha'-Trehalose 6-phosphate <=> alpha,alpha-Trehalose. alpha,alpha'-Trehalose 6-phosphate + H2O <=> alpha,alpha-Trehalose + Orthophosphate (R02778, EC 3.1.3.12). Catalysed by trehalose 6-phosphate phosphatase: otsB (GcLGCM259_0441).
* (S)-3-Methyl-2-oxopentanoic acid + Enzyme N6-(lipoyl)lysine <=> [Dihydrolipoyllysine-residue (2-methylpropanoyl)transferase] S-(2-methylbutanoyl)dihydrolipoyllysine + CO2 (R04225, EC 1.2.4.4). Catalysed by 2-oxoisovalerate dehydrogenase E1 component subunit alpha: pdhA (GcLGCM259_0778), GcLGCM259_2169, GcLGCM259_2520; 2-oxoisovalerate dehydrogenase E1 component subunit beta: GcLGCM259_0779, GcLGCM259_2168, GcLGCM259_2519.
* Prephytoene diphosphate <=> all-trans-Phytoene + Diphosphate (R07270, EC 2.5.1.32). Catalysed by 15-cis-phytoene synthase: GcLGCM259_1144.
* Enzyme N6-(dihydrolipoyl)lysine + NAD+ <=> Enzyme N6-(lipoyl)lysine + NADH + H+ (R07618, EC 1.8.1.4). Catalysed by dihydrolipoyl dehydrogenase: lpdA.

This pathway is Biosynthesis of secondary metabolites - Glutamicibacter creatinolyticus.
KEGG pathway gcr01110

Modules complete in this genome
* Valine/isoleucine biosynthesis, pyruvate => valine / 2-oxobutanoate => isoleucine (M00019)
* Cysteine biosynthesis, serine => cysteine (M00021)
* C10-C20 isoprenoid biosynthesis, bacteria (M00364)
* C10-C20 isoprenoid biosynthesis, archaea (M00365)
* Histidine biosynthesis, PRPP => histidine (M00026)
* Threonine biosynthesis, aspartate => homoserine => threonine (M00018)
* C5 isoprenoid biosynthesis, non-mevalonate pathway (M00096)
* Leucine biosynthesis, 2-oxoisovalerate => 2-oxoisocaproate (M00432)
